AGORA2 Streptococcus agalactiae SS1014: Folate metabolism
Organism: Streptococcus agalactiae SS1014
29 reactions and 28 genes.

- chorismate + L-glutamine -> 4-amino-4-deoxychorismate + L-glutamate in the cytosol. 4-amino-4-deoxychorismate synthase (EC 2.6.1.85), encoded by 1266070.3.1425_22.peg or 1266070.3.478_21.peg.
- 4-amino-4-deoxychorismate -> 4-Aminobenzoate + H+ + Pyruvate in the cytosol. 4-aminobenzoate synthase (EC 4.1.3.38), encoded by 1266070.3.1425_22.peg.
- 2-Amino-4-hydroxy-6-hydroxymethyl-7,8-dihydropteridine + 4-Aminobenzoate -> Dihydropteroate + H2O in the cytosol. dihydropteroate synthase (EC 2.5.1.15), encoded by (WP_000690159.1 or GBS1014_RS04300) or aroA [WP_000772014.1].
- ATP + Dihydropteroate + L-glutamate -> ADP + 7,8-Dihydrofolate + H+ + phosphate in the cytosol. dihydrofolate synthase (EC 6.3.2.12), encoded by 1266070.3.1076_11_19.peg.
- 7,8-Dihydrofolate + NADP+ <-> Folate + NADPH in the cytosol. dihydrofolate reductase (EC 1.5.1.3), encoded by QOR44_RS06445 [WP_000166043.1] or WP_000358401.1 or GBS1014_RS03630.
- 7,8-Dihydrofolate + H+ + NADPH <-> NADP+ + 5,6,7,8-Tetrahydrofolate in the cytosol. Dihydrofolate Reductase (EC 1.5.1.3), encoded by 1266070.3.1220_12.peg.
- 5-formyltetrahydrofolate(2-) + L-glutamate <-> H+ + N-Formyl-L-glutamate + 5,6,7,8-Tetrahydrofolate in the cytosol. 5-Formyltetrahydrofolate:L-glutamate N-formiminotransferase, encoded by GBS1014_RS07760 or fmt [WP_000163893.1].
- ATP + L-glutamate + 5,6,7,8-Tetrahydrofolate -> ADP + H+ + phosphate + Tetrahydrofolyl-[Glu](2) in the cytosol. TetrahydrofolateL-glutamate gamma-ligase (ADP-forming) (EC 6.3.2.17), encoded by 1266070.3.1076_11_19.peg.
- ATP + Formate + 5,6,7,8-Tetrahydrofolate -> 10-Formyltetrahydrofolate + ADP + phosphate in the cytosol. Formate-Tetrahydrofolate Ligase (EC 6.3.2.17), encoded by GBS1014_RS04580 or WP_000845309.1.
- 10-Formyltetrahydrofolate + ATP + 4 L-glutamate -> 10-formyltetrahydrofolate-[Glu](5) + ADP + 3 H2O + H+ + phosphate in the cytosol. Folylpolyglutamate Synthetase (10Fthf) (EC 6.3.2.17), encoded by (WP_000222122.1 or GBS1014_RS04290) and GBS1014_RS04290.
- H2O + 5,10-Methenyltetrahydrofolate <-> 10-Formyltetrahydrofolate + H+ in the cytosol. Methenyltetrahydrofolate Cyclohydrolase (EC 3.5.4.9), encoded by (WP_000845309.1 or GBS1014_RS04580) or (GBS1014_RS06950 and GBS1014_RS06950).
- 5-Formiminotetrahydrofolate + L-glutamate <-> N-Formimidoyl-L-glutamate + H+ + 5,6,7,8-Tetrahydrofolate in the cytosol. Glutamate formiminotransferase (EC 2.1.2.5) @ Glutamate formyltransferase, encoded by GBS1014_RS07760 or fmt [WP_000163893.1].
- Glycine + NAD+ + 5,6,7,8-Tetrahydrofolate -> CO2 + 5,10-Methylenetetrahydrofolate + NADH + Ammonium in the cytosol. Glycine Cleavage System (EC 2.1.2.10), encoded by GBS1014_RS09150 or WP_000685111.1.
- 5-Methyltetrahydrofolate + NADP+ <-> 2 H+ + 5,10-Methylenetetrahydrofolate + NADPH in the cytosol. methylenetetrahydrofolate reductase NADPH2 (EC 1.5.1.20), encoded by GBS1014_RS00715.
- 5,10-Methylenetetrahydrofolate + NADP+ <-> 5,10-Methenyltetrahydrofolate + NADPH in the cytosol. Methylenetetrahydrofolate Dehydrogenase (NADP) (EC 1.5.1.5), encoded by GBS1014_RS06950 and GBS1014_RS06950.
- 5-formyltetrahydrofolate(2-) + H+ <-> H2O + 5,10-Methenyltetrahydrofolate in the cytosol. aminomethyltransferase, encoded by WP_000685111.1 or GBS1014_RS09150.
- N2-Formyl-N1-(5-phospho-D-ribosyl)glycinamide + 2 H+ + 5,6,7,8-Tetrahydrofolate <-> N1-(5-Phospho-D-ribosyl)glycinamide + H2O + 5,10-Methenyltetrahydrofolate in the cytosol. rxn03005, encoded by GBS1014_RS09150 or WP_000685111.1.
- 2-Amino-4-hydroxy-6-hydroxymethyl-7,8-dihydropteridine diphosphate + 4-Aminobenzoate -> Dihydropteroate + Diphosphate in the cytosol. dihydropteroate synthase (EC 2.5.1.15), encoded by 1266070.3.1074.peg.
- 7,8-dihydroneopterin 3-triphosphate(4-) + 3 H2O -> Dihydroneopterin + 2 H+ + 3 phosphate in the cytosol. alkaline phosphatase (Dihydroneopterin) (EC 3.1.3.1), encoded by WP_000721267.1.
- Dihydroneopterin -> 2-Amino-4-hydroxy-6-hydroxymethyl-7,8-dihydropteridine + glycolaldehyde in the cytosol. dihydroneopterin aldolase (EC 4.1.2.25), encoded by 1266070.3.1073_7.peg.
- 2-Amino-4-hydroxy-6-hydroxymethyl-7,8-dihydropteridine + ATP -> 2-Amino-4-hydroxy-6-hydroxymethyl-7,8-dihydropteridine diphosphate + AMP + H+ in the cytosol. 2-amino-4-hydroxy-6-hydroxymethyldihydropteridine diphosphokinase (EC 2.7.6.3), encoded by 1266070.3.1072.peg.
- meso-2,6-Diaminoheptanedioate + H2O + NADP+ <-> H+ + L-2-Amino-6-oxopimelate + NADPH + Ammonium in the cytosol. Meso-diaminopimelate D-dehydrogenase (EC 1.4.1.16), encoded by WP_000200435.1.
- 7,8-dihydroneopterin 3-triphosphate(4-) + H2O -> Dihydroneopterin monophosphate + H+ + Diphosphate in the cytosol. Dihydroneopterin triphosphate pyrophosphatase (EC 3.6.1.-), no gene assigned.
- Dihydroneopterin monophosphate + H2O -> Dihydroneopterin + phosphate in the cytosol. Dihydroneopterin monophosphate dephosphorylase (EC 3.6.1.-), no gene assigned.
- 5-formyltetrahydrofolate(2-) + ATP -> ADP + 5,10-Methenyltetrahydrofolate + phosphate in the cytosol. 5-Formethyltetrahydrofolate Cyclo-Ligase (EC 6.3.3.2), encoded by GBS1014_RS07340 or WP_000412413.1.
- GTP + H2O -> Formamidopyrimidine nucleoside triphosphate in the cytosol. GTP 7, 8-8, 9-Dihydrolase (EC 3.5.4.16), encoded by GBS1014_RS04295.
- Formamidopyrimidine nucleoside triphosphate + H2O -> 2,5-Diaminopyrimidine nucleoside triphosphate + Formate + H+ in the cytosol. Formamidopyrimidine Nucleoside Triphosphate 7, 8-8, 9-Dihydrolase (EC 3.5.4.16), encoded by GBS1014_RS04295.
- 2,5-Diaminopyrimidine nucleoside triphosphate -> 2,5-Diamino-6-(5-triphosphoryl-3,4-trihydroxy-2-oxopentyl)- amino-4-oxopyrimidine in the cytosol. GTP 7, 8-8, 9-Dihydrolase (EC 3.5.4.16), encoded by GBS1014_RS04295.
- 7,8-dihydroneopterin 3-triphosphate(4-) + H2O -> 2,5-Diamino-6-(5-triphosphoryl-3,4-trihydroxy-2-oxopentyl)- amino-4-oxopyrimidine in the cytosol. 2-Amino-4-Hydroxy-6- (Erythro-1, 2, 3-Trihydroxypropyl) Dihydropteridine Triphosphate 7, 8-8, 9-Dihydrolase (EC 3.5.4.16), encoded by GBS1014_RS04295.

Genes: GBS1014_RS07760, fmt, 1266070.3.1425_22.peg, 1266070.3.478_21.peg, WP_000721267.1, WP_000200435.1, QOR44_RS06445, WP_000358401.1, GBS1014_RS03630, 1266070.3.1220_12.peg, 1266070.3.1076_11_19.peg, 1266070.3.1073_7.peg, WP_000690159.1, GBS1014_RS04300, aroA, 1266070.3.1074.peg, WP_000685111.1, GBS1014_RS09150, WP_000222122.1, GBS1014_RS04290, GBS1014_RS07340, WP_000412413.1, GBS1014_RS04580, WP_000845309.1, 1266070.3.1072.peg, GBS1014_RS00715, GBS1014_RS06950, GBS1014_RS04295